A KEGG organism pathway
Organism: Psychrobacter sp. KFRI-CH2-11 (Prokaryotes > Bacteria > other Gammaproteobacteria > Psychrobacter)
The steps and any description are KEGG's general ones. This genome's genes are matched to them by orthology.

## Reaction sequence 1
1) UDP => dUDP. dUDP + Thioredoxin disulfide + H2O <=> Thioredoxin + UDP (R02018, EC 1.17.4.1). Catalysed by ribonucleoside-diphosphate reductase alpha chain: nrdA (AADH33_05770); ribonucleoside-diphosphate reductase beta chain: nrdB (AADH33_05760).
2) dUDP <=> dUTP. ATP + dUDP <=> ADP + dUTP (R02331, EC 2.7.4.6). Catalysed by nucleoside-diphosphate kinase: ndk (AADH33_09400).
3) dUTP => dUMP. dUTP + H2O <=> dUMP + Diphosphate (R02100, EC 3.6.1.23). Catalysed by dUTP diphosphatase: dut (AADH33_09715).
4) dUMP => dTMP. dUMP + 5,10-Methylenetetrahydrofolate <=> Dihydrofolate + dTMP (R02101, EC 2.1.1.45). Catalysed by thymidylate synthase: AADH33_00935.
5) dTMP => dTDP. ATP + dTMP <=> ADP + dTDP (R02094, EC 2.7.4.9). Catalysed by dTMP kinase: tmk (AADH33_12090).
6) dTDP <=> dTTP. ATP + dTDP <=> ADP + dTTP (R02093, EC 2.7.4.6). Catalysed by nucleoside-diphosphate kinase: ndk.

## Reaction sequence 2
1) UMP <=> UDP. ATP + UMP <=> ADP + UDP (R00158, EC 2.7.4.22). Catalysed by uridylate kinase: pyrH (AADH33_09155).
2) UDP <=> UTP. ATP + UDP <=> ADP + UTP (R00156, EC 2.7.4.6). Catalysed by nucleoside-diphosphate kinase: ndk.
3) UTP => CTP. ATP + UTP + Ammonia <=> ADP + Orthophosphate + CTP (R00571, EC 6.3.4.2). Catalysed by CTP synthase: AADH33_03150. Alternatively: ATP + UTP + L-Glutamine + H2O <=> ADP + Orthophosphate + CTP + L-Glutamate (R00573, EC 6.3.4.2). Catalysed by CTP synthase: AADH33_03150.
4) CTP <=> CDP. ATP + CDP <=> ADP + CTP (R00570, EC 2.7.4.6). Catalysed by nucleoside-diphosphate kinase: ndk.

## Reaction sequence 3
1) ADP => dADP. dADP + Thioredoxin disulfide + H2O <=> Thioredoxin + ADP (R02017, EC 1.17.4.1). Catalysed by ribonucleoside-diphosphate reductase alpha chain: nrdA; ribonucleoside-diphosphate reductase beta chain: nrdB.
2) dADP => dATP. ATP + dADP <=> ADP + dATP (R01137, EC 2.7.4.6). Catalysed by nucleoside-diphosphate kinase: ndk.
3) New starting compound: GDP => dGDP. dGDP + Thioredoxin disulfide + H2O <=> GDP + Thioredoxin (R02019, EC 1.17.4.1). Catalysed by ribonucleoside-diphosphate reductase alpha chain: nrdA; ribonucleoside-diphosphate reductase beta chain: nrdB.
4) dGDP => dGTP. ATP + dGDP <=> ADP + dGTP (R01857, EC 2.7.4.6). Catalysed by nucleoside-diphosphate kinase: ndk.
5) New starting compound: CDP => dCDP. dCDP + Thioredoxin disulfide + H2O <=> Thioredoxin + CDP (R02024, EC 1.17.4.1). Catalysed by ribonucleoside-diphosphate reductase alpha chain: nrdA; ribonucleoside-diphosphate reductase beta chain: nrdB.
6) dCDP <=> dCTP. ATP + dCDP <=> ADP + dCTP (R02326, EC 2.7.4.6). Catalysed by nucleoside-diphosphate kinase: ndk.
7) New starting compound: UDP => dUDP. Reaction R02018 (nrdA, nrdB), as in step 1 of reaction sequence 1.
8) dUDP <=> dUTP. Reaction R02331 (ndk), as in step 2 of reaction sequence 1.

## Reaction sequence 4
1) L-Glutamine => Carbamoyl phosphate. 2 ATP + L-Glutamine + HCO3- + H2O <=> 2 ADP + Orthophosphate + L-Glutamate + Carbamoyl phosphate (R00575, EC 6.3.5.5). Catalysed by carbamoyl-phosphate synthase large subunit: carB (AADH33_08475); carbamoyl-phosphate synthase small subunit: carA (AADH33_08470).
2) Carbamoyl phosphate => N-Carbamoyl-L-aspartate. Carbamoyl phosphate + L-Aspartate <=> Orthophosphate + N-Carbamoyl-L-aspartate (R01397, EC 2.1.3.2). Catalysed by aspartate carbamoyltransferase catalytic subunit: AADH33_09945.
3) N-Carbamoyl-L-aspartate <=> (S)-Dihydroorotate. (S)-Dihydroorotate + H2O <=> N-Carbamoyl-L-aspartate (R01993, EC 3.5.2.3). Catalysed by dihydroorotase: pyrC (AADH33_03205), AADH33_09940.
4) (S)-Dihydroorotate <=> Orotate. (S)-Dihydroorotate + Quinone <=> Orotate + Hydroquinone (R01868, EC 1.3.5.2). Catalysed by dihydroorotate dehydrogenase: AADH33_05680.
5) Orotate + 5-Phospho-alpha-D-ribose 1-diphosphate <=> Orotidine 5'-phosphate. Orotidine 5'-phosphate + Diphosphate <=> Orotate + 5-Phospho-alpha-D-ribose 1-diphosphate (R01870, EC 2.4.2.10). Catalysed by orotate phosphoribosyltransferase: pyrE (AADH33_02390).
6) Orotidine 5'-phosphate => UMP. Orotidine 5'-phosphate <=> UMP + CO2 (R00965, EC 4.1.1.23). Catalysed by orotidine-5'-phosphate decarboxylase: pyrF (AADH33_04105).

## Further reactions
* Uracil => (Z)-3-Ureidoacrylate peracid. Uracil + Reduced FMN + Oxygen <=> (Z)-3-Ureidoacrylate peracid + FMN (R09936, EC 1.14.99.46). Catalysed by flavin reductase: AADH33_00585.
* 3-Oxopropanoate => 3-Hydroxypropanoate. 3-Hydroxypropanoate + NADP+ <=> 3-Oxopropanoate + NADPH + H+ (R09289, EC 1.1.1.-). Catalysed by 3-hydroxy acid dehydrogenase / malonic semialdehyde reductase: AADH33_01195.
* Uracil => UMP. UMP + Diphosphate <=> Uracil + 5-Phospho-alpha-D-ribose 1-diphosphate (R00966, EC 2.4.2.9). Catalysed by uracil phosphoribosyltransferase: upp (AADH33_01200).
* UMP => Uridine. UMP + H2O <=> Uridine + Orthophosphate (R00963, EC 3.1.3.5). Catalysed by 5'-nucleotidase: AADH33_01250; 5'/3'-nucleotidase: surE (AADH33_09340).
* Uridine <=> Uracil. Uridine + Orthophosphate <=> Uracil + alpha-D-Ribose 1-phosphate (R01876, EC 2.4.2.2). Catalysed by purine/pyrimidine-nucleoside phosphorylase: AADH33_08430, AADH33_12625.
* dUMP => dUDP. ATP + dUMP <=> ADP + dUDP (R02098, EC 2.7.4.9). Catalysed by dTMP kinase: tmk.
* dUMP => Deoxyuridine. dUMP + H2O <=> Deoxyuridine + Orthophosphate (R02102, EC 3.1.3.5). Catalysed by 5'-nucleotidase: AADH33_01250; 5'/3'-nucleotidase: surE.
* dTMP => Thymidine. dTMP + H2O <=> Thymidine + Orthophosphate (R01569, EC 3.1.3.5). Catalysed by 5'-nucleotidase: AADH33_01250; 5'/3'-nucleotidase: surE.
* Thymidine <=> Thymine + 2-Deoxy-D-ribose 1-phosphate. Thymidine + Orthophosphate <=> Thymine + 2-Deoxy-D-ribose 1-phosphate (R01570, EC 2.4.2.2). Catalysed by purine/pyrimidine-nucleoside phosphorylase: AADH33_08430, AADH33_12625.
* dTTP => dTMP. dTTP + H2O <=> dTMP + Diphosphate (R11323, EC 3.6.1.9, 3.6.1.-). Catalysed by nucleoside triphosphate diphosphatase: mazG (AADH33_12265); nucleoside triphosphate pyrophosphatase: AADH33_10205.
* UTP => UMP. UTP + H2O <=> UMP + Diphosphate (R00662, EC 3.6.1.9, 3.6.1.-). Catalysed by nucleoside triphosphate diphosphatase: mazG; nucleoside triphosphate pyrophosphatase: AADH33_10205; UTP pyrophosphatase: AADH33_03370.
* CTP => CMP. CTP + H2O <=> CMP + Diphosphate (R00515, EC 3.6.1.9, 3.6.1.-). Catalysed by nucleoside triphosphate diphosphatase: mazG; nucleoside triphosphate pyrophosphatase: AADH33_10205.
* Cytosine <=> Cytidine. Cytidine + Orthophosphate <=> Cytosine + alpha-D-Ribose 1-phosphate (R02296, EC 2.4.2.2). Catalysed by purine/pyrimidine-nucleoside phosphorylase: AADH33_08430, AADH33_12625.
* CMP => Cytidine. CMP + H2O <=> Cytidine + Orthophosphate (R00511, EC 3.1.3.5). Catalysed by 5'-nucleotidase: AADH33_01250; 5'/3'-nucleotidase: surE.
* CMP <=> CDP. ATP + CMP <=> ADP + CDP (R00512, EC 2.7.4.25). Catalysed by CMP/dCMP kinase: cmk (AADH33_04085).
* dCMP => Deoxycytidine. dCMP + H2O <=> Deoxycytidine + Orthophosphate (R01664, EC 3.1.3.5). Catalysed by 5'-nucleotidase: AADH33_01250; 5'/3'-nucleotidase: surE.
* dCMP <=> dCDP. ATP + dCMP <=> ADP + dCDP (R01665, EC 2.7.4.25). Catalysed by CMP/dCMP kinase: cmk.
* 2'-Deoxy-5-hydroxymethylcytidine-5'-diphosphate => 2'-Deoxy-5-hydroxymethylcytidine-5'-triphosphate. 2'-Deoxy-5-hydroxymethylcytidine-5'-diphosphate + ATP <=> 2'-Deoxy-5-hydroxymethylcytidine-5'-triphosphate + ADP (R00139, EC 2.7.4.6). Catalysed by nucleoside-diphosphate kinase: ndk.
* dCTP => dUTP. dCTP + H2O <=> dUTP + Ammonia (R02325, EC 3.5.4.13). Catalysed by dCTP deaminase: dcd (AADH33_04730).
* 3'-UMP => Uridine. 3'-UMP + H2O <=> Uridine + Orthophosphate (R01877, EC 3.1.3.6). Catalysed by 5'/3'-nucleotidase: surE.
* 3'-CMP => Cytidine. 3'-CMP + H2O <=> Cytidine + Orthophosphate (R02370, EC 3.1.3.6). Catalysed by 5'/3'-nucleotidase: surE.

This pathway is Pyrimidine metabolism - Psychrobacter sp. KFRI-CH2-11.
KEGG pathway psyk00240
Class: Metabolism > Nucleotide metabolism

## Modules complete in this genome
* Pyrimidine ribonucleotide biosynthesis, UMP => UDP/UTP,CDP/CTP (M00052)
* Deoxyribonucleotide biosynthesis, ADP/GDP/CDP/UDP => dATP/dGTP/dCTP/dUTP (M00053)
* Pyrimidine deoxyribonucleotide biosynthesis, UDP => dTTP (M00938)
